One subsystem of GCA_900537995.1 (dienerlab/2026_strain_course), a genome-scale metabolic model of an organism or community that the file does not name: 12 reactions and 5 genes.

- Homocysteine + 5-Methyltetrahydrofolate -> L-Methionine + Tetrahydrofolate in the cytosol. 5-Methyltetrahydrofolate:L-homocysteine S-methyltransferase (EC 2.1.1.13), encoded by LR027880_1_3071.
- NAD + Tetrahydrofolate <-> H+ + NADH + Dihydrofolate in the cytosol. 5,6,7,8-Tetrahydrofolate:NAD+ oxidoreductase (EC 1.5.1.3), encoded by LR027880_1_2650 or LR027880_1_916.
- NADP + Tetrahydrofolate <-> H+ + NADPH + Dihydrofolate in the cytosol. 5,6,7,8-Tetrahydrofolate:NADP+ oxidoreductase (EC 1.5.1.3), encoded by LR027880_1_2650 or LR027880_1_916.
- NAD + Dihydrofolate <-> H+ + NADH + Folate in the cytosol. Dihydrofolate:NAD+ oxidoreductase (EC 1.5.1.3), encoded by LR027880_1_2650 or LR027880_1_916.
- H+ + NADPH + Folate -> NADP + Dihydrofolate in the cytosol. Dihydrofolate:NADP+ oxidoreductase (EC 1.5.1.3), encoded by LR027880_1_2650 or LR027880_1_916.
- 2 H+ + 2 NADPH + Folate -> 2 NADP + Tetrahydrofolate in the cytosol. 5,6,7,8-tetrahydrofolate:NADP+ oxidoreductase (EC 1.5.1.3), encoded by LR027880_1_2650 or LR027880_1_916.
- H2O + Glycine + 5-10-Methylenetetrahydrofolate <-> L-Serine + Tetrahydrofolate in the cytosol. 5,10-Methylenetetrahydrofolate:glycine hydroxymethyltransferase (EC 2.1.2.1), encoded by LR027880_1_886.
- L-Serine + H4MPT -> H2O + Glycine + 5,10-Methylenetetrahydromethanopterin in the cytosol. 5,10-methylenetetrahydromethanopterin:glycine hydroxymethyltransferase (EC 2.1.2.1), encoded by LR027880_1_886. Closed in the default model.
- 2 H+ + 2 NADH + Folate -> 2 NAD + Tetrahydrofolate in the cytosol. 5,6,7,8-Tetrahydrofolate:NAD+ oxidoreductase (EC 1.5.1.3), encoded by LR027880_1_2650 or LR027880_1_916.
- NADP + 5-10-Methylenetetrahydrofolate <-> NADPH + 5-10-Methenyltetrahydrofolate in the cytosol. 5,10-methylenetetrahydrofolate:NADP+ oxidoreductase (EC 1.5.1.5), encoded by LR027880_1_1075.
- H2O + 5-10-Methenyltetrahydrofolate <-> H+ + 10-Formyltetrahydrofolate in the cytosol. 5,10-Methenyltetrahydrofolate 5-hydrolase(decyclizing) (EC 3.5.4.9), encoded by LR027880_1_1075.
- 5-Methyltetrahydropteroyltri-L-glutamate + Selenohomocysteine <-> Tetrahydropteroyltri-L-glutamate + Selenomethionine in the cytosol. 5-methyltetrahydropteroyltri-L-glutamate:L-selenohomocysteine Se-methyltransferase (EC 2.1.1.13), encoded by LR027880_1_3071.

Genes: LR027880_1_2650, LR027880_1_916, LR027880_1_886, LR027880_1_3071, LR027880_1_1075

Subsystem: N10-formyl-tetrahydrofolate biosynthesis